32021.6 (emmamglass/Bacterial_Pathogens_GENRE_Database): Valine, leucine and isoleucine degradation
Organism: Campylobacter jejuni subsp. doylei
10 reactions and 3 genes.
The model file names no subsystems; reactions are grouped by the subsystem or pathway that their identifiers have in BiGG, VMH, KEGG or MetaCyc, so a group may be only a fragment of its pathway.
Identifiers like cjd:JJD26997_1707 are KEGG genes, often of other species, which seem to stand in for this genome's matching genes.

- L-Valine + 2-Oxoglutarate ⇌ 3-Methyl-2-oxobutanoate + L-Glutamate in the cytosol. Valine Transaminase (EC 2.6.1.42, 2.6.1.6), encoded by cjd:JJD26997_1707.
- 2-Oxoglutarate + L-Isoleucine ⇌ 3MOP + L-Glutamate in the cytosol. Isoleucine Transaminase (EC 2.6.1.42), encoded by cjd:JJD26997_1707.
- L-Leucine + 2-Oxoglutarate ⇌ 4MOP + L-Glutamate in the cytosol. BRANCHED-CHAINAMINOTRANSFERLEU-RXN (EC 2.6.1.42, 2.6.1.6, 2.6.1.67), encoded by cjd:JJD26997_1707.
- TPP + H+ + 4MOP ⇌ 3-Methyl-1-hydroxybutyl-TPP + CO2 in the cytosol. 3-methyl-2-oxobutanoate dehydrogenase, 4-Methyl-2-oxopentanoate transforming (EC 1.2.4.4), encoded by sta:STHERM_c19760.
- Lipoamide + 3-Methyl-1-hydroxybutyl-TPP ⇌ S-(3-Methylbutanoyl)-dihydrolipoamide-E + TPP + H+ in the cytosol. rxn07433 (EC 1.2.4.4), encoded by sta:STHERM_c19760.
- Lipoamide + 2-Methyl-1-hydroxybutyl-TPP ⇌ S-(2-Methylbutanoyl)-dihydrolipoamide-E + TPP + H+ in the cytosol. rxn07435 (EC 1.2.4.4), encoded by sta:STHERM_c19760.
- TPP + H+ + 3MOP ⇌ CO2 + 2-Methyl-1-hydroxybutyl-TPP in the cytosol. 3-methyl-2-oxobutanoate dehydrogenase, 3-Methyl-2-oxopentanoate transforming (EC 1.2.4.4), encoded by sta:STHERM_c19760.
- 2-Methyl-1-hydroxypropyl-TPP + Lipoamide ⇌ TPP + S-(2-Methylpropionyl)-dihydrolipoamide in the cytosol. 3-methyl-2-oxobutanoate dehydrogenase, 2-Methyl-1-hydroxypropyl-ThPP transforming (EC 1.2.4.4), encoded by sta:STHERM_c19760.
- TPP + H+ + 3-Methyl-2-oxobutanoate ⇌ CO2 + 2-Methyl-1-hydroxypropyl-TPP in the cytosol. 3-methyl-2-oxobutanoate dehydrogenase (EC 1.2.4.4), encoded by sta:STHERM_c19760.
- L-methylmalonyl-CoA ⇌ D-methylmalonyl-CoA in the cytosol. Methylmalonyl-Coa Epimerase (EC 5.1.99.1), encoded by cjd:JJD26997_0422.

Genes: cjd:JJD26997_1707, cjd:JJD26997_0422, sta:STHERM_c19760